Fatty acid metabolism - Cyphomyrmex costatus
KEGG pathway ccoa01212
Organism: Cyphomyrmex costatus (Eukaryotes > Animals > Insects > Hymenoptera)
Derived from the reference map by orthology, which does not show that the pathway is active here.
Only part of this genome's gene assignments is listed here.
Class: Pathway map

## Fatty acid biosynthesis, elongation (module M00083, complete in this genome)
1. Acetyl-[acyl-carrier protein] + Malonyl-[acyl-carrier protein] => Acetoacetyl-[acp]. Acetyl-[acyl-carrier protein] + Malonyl-[acyl-carrier protein] <=> Acetoacetyl-[acp] + CO2 + Acyl-carrier protein (R04355, EC 2.3.1.179, 2.3.1.85). Catalysed by fatty acid synthase, animal type: 108773892, FASN1 (108775517); 3-oxoacyl-[acyl-carrier-protein] synthase II: 108775931.
2. Acetoacetyl-[acp] => (3R)-3-Hydroxybutanoyl-[acyl-carrier protein]. (3R)-3-Hydroxybutanoyl-[acyl-carrier protein] + NADP+ <=> Acetoacetyl-[acp] + NADPH + H+ (R04533, EC 2.3.1.85). Catalysed by fatty acid synthase, animal type: 108773892, FASN1.
3. (3R)-3-Hydroxybutanoyl-[acyl-carrier protein] => But-2-enoyl-[acyl-carrier protein]. (3R)-3-Hydroxybutanoyl-[acyl-carrier protein] <=> But-2-enoyl-[acyl-carrier protein] + H2O (R04428, EC 2.3.1.85). Catalysed by fatty acid synthase, animal type: 108773892, FASN1.
4. But-2-enoyl-[acyl-carrier protein] => Butyryl-[acp]. Butyryl-[acp] + NADP+ <=> But-2-enoyl-[acyl-carrier protein] + NADPH + H+ (R04430, EC 2.3.1.85, 1.3.1.-). Catalysed by fatty acid synthase, animal type: 108773892, FASN1; mitochondrial enoyl-[acyl-carrier protein] reductase / trans-2-enoyl-CoA reductase: 108776634.
5. Butyryl-[acp] + Malonyl-[acyl-carrier protein] => 3-Oxohexanoyl-[acp]. Butyryl-[acp] + Malonyl-[acyl-carrier protein] <=> 3-Oxohexanoyl-[acp] + CO2 + Acyl-carrier protein (R04952, EC 2.3.1.179, 2.3.1.85). Catalysed by fatty acid synthase, animal type: 108773892, FASN1; 3-oxoacyl-[acyl-carrier-protein] synthase II: 108775931.
6. 3-Oxohexanoyl-[acp] => (3R)-3-Hydroxyhexanoyl-[acyl-carrier protein]. (3R)-3-Hydroxyhexanoyl-[acyl-carrier protein] + NADP+ <=> 3-Oxohexanoyl-[acp] + NADPH + H+ (R04953, EC 2.3.1.85). Catalysed by fatty acid synthase, animal type: 108773892, FASN1.
7. (3R)-3-Hydroxyhexanoyl-[acyl-carrier protein] => trans-Hex-2-enoyl-[acp]. (3R)-3-Hydroxyhexanoyl-[acyl-carrier protein] <=> trans-Hex-2-enoyl-[acp] + H2O (R04954, EC 2.3.1.85). Catalysed by fatty acid synthase, animal type: 108773892, FASN1.
8. trans-Hex-2-enoyl-[acp] => Hexanoyl-[acp]. Hexanoyl-[acp] + NADP+ <=> trans-Hex-2-enoyl-[acp] + NADPH + H+ (R04956, EC 2.3.1.85, 1.3.1.-). Catalysed by fatty acid synthase, animal type: 108773892, FASN1; mitochondrial enoyl-[acyl-carrier protein] reductase / trans-2-enoyl-CoA reductase: 108776634.
9. Hexanoyl-[acp] + Malonyl-[acyl-carrier protein] => 3-Oxooctanoyl-[acp]. Hexanoyl-[acp] + Malonyl-[acyl-carrier protein] <=> 3-Oxooctanoyl-[acp] + CO2 + Acyl-carrier protein (R04957, EC 2.3.1.179, 2.3.1.85). Catalysed by fatty acid synthase, animal type: 108773892, FASN1; 3-oxoacyl-[acyl-carrier-protein] synthase II: 108775931.
10. 3-Oxooctanoyl-[acp] => (3R)-3-Hydroxyoctanoyl-[acyl-carrier protein]. (3R)-3-Hydroxyoctanoyl-[acyl-carrier protein] + NADP+ <=> 3-Oxooctanoyl-[acp] + NADPH + H+ (R04536, EC 2.3.1.85). Catalysed by fatty acid synthase, animal type: 108773892, FASN1.
11. (3R)-3-Hydroxyoctanoyl-[acyl-carrier protein] => trans-Oct-2-enoyl-[acp]. (3R)-3-Hydroxyoctanoyl-[acyl-carrier protein] <=> trans-Oct-2-enoyl-[acp] + H2O (R04537, EC 2.3.1.85). Catalysed by fatty acid synthase, animal type: 108773892, FASN1.
12. trans-Oct-2-enoyl-[acp] => Octanoyl-[acp]. Octanoyl-[acp] + NADP+ <=> trans-Oct-2-enoyl-[acp] + NADPH + H+ (R04959, EC 2.3.1.85, 1.3.1.-). Catalysed by fatty acid synthase, animal type: 108773892, FASN1; mitochondrial enoyl-[acyl-carrier protein] reductase / trans-2-enoyl-CoA reductase: 108776634.
13. Octanoyl-[acp] + Malonyl-[acyl-carrier protein] => 3-Oxodecanoyl-[acp]. Octanoyl-[acp] + Malonyl-[acyl-carrier protein] <=> 3-Oxodecanoyl-[acp] + CO2 + Acyl-carrier protein (R04960, EC 2.3.1.179, 2.3.1.85). Catalysed by fatty acid synthase, animal type: 108773892, FASN1; 3-oxoacyl-[acyl-carrier-protein] synthase II: 108775931.
14. 3-Oxodecanoyl-[acp] => (3R)-3-Hydroxydecanoyl-[acyl-carrier protein]. (3R)-3-Hydroxydecanoyl-[acyl-carrier protein] + NADP+ <=> 3-Oxodecanoyl-[acp] + NADPH (R04534, EC 2.3.1.85). Catalysed by fatty acid synthase, animal type: 108773892, FASN1.
15. (3R)-3-Hydroxydecanoyl-[acyl-carrier protein] => trans-Dec-2-enoyl-[acp]. (3R)-3-Hydroxydecanoyl-[acyl-carrier protein] <=> trans-Dec-2-enoyl-[acp] + H2O (R04535, EC 2.3.1.85). Catalysed by fatty acid synthase, animal type: 108773892, FASN1.
16. trans-Dec-2-enoyl-[acp] => Decanoyl-[acp]. Decanoyl-[acp] + NADP+ <=> trans-Dec-2-enoyl-[acp] + NADPH + H+ (R04962, EC 2.3.1.85, 1.3.1.-). Catalysed by fatty acid synthase, animal type: 108773892, FASN1; mitochondrial enoyl-[acyl-carrier protein] reductase / trans-2-enoyl-CoA reductase: 108776634.
17. Decanoyl-[acp] + Malonyl-[acyl-carrier protein] => 3-Oxododecanoyl-[acp]. Decanoyl-[acp] + Malonyl-[acyl-carrier protein] <=> 3-Oxododecanoyl-[acp] + CO2 + Acyl-carrier protein (R04963, EC 2.3.1.179, 2.3.1.85). Catalysed by fatty acid synthase, animal type: 108773892, FASN1; 3-oxoacyl-[acyl-carrier-protein] synthase II: 108775931.
18. 3-Oxododecanoyl-[acp] => (3R)-3-Hydroxydodecanoyl-[acyl-carrier protein]. (3R)-3-Hydroxydodecanoyl-[acyl-carrier protein] + NADP+ <=> 3-Oxododecanoyl-[acp] + NADPH + H+ (R04964, EC 2.3.1.85). Catalysed by fatty acid synthase, animal type: 108773892, FASN1.
19. (3R)-3-Hydroxydodecanoyl-[acyl-carrier protein] => trans-Dodec-2-enoyl-[acp]. (3R)-3-Hydroxydodecanoyl-[acyl-carrier protein] <=> trans-Dodec-2-enoyl-[acp] + H2O (R04965, EC 2.3.1.85). Catalysed by fatty acid synthase, animal type: 108773892, FASN1.
20. trans-Dodec-2-enoyl-[acp] => Dodecanoyl-[acyl-carrier protein]. Dodecanoyl-[acyl-carrier protein] + NADP+ <=> trans-Dodec-2-enoyl-[acp] + NADPH + H+ (R04725, EC 2.3.1.85, 1.3.1.-). Catalysed by fatty acid synthase, animal type: 108773892, FASN1; mitochondrial enoyl-[acyl-carrier protein] reductase / trans-2-enoyl-CoA reductase: 108776634.
21. Dodecanoyl-[acyl-carrier protein] + Malonyl-[acyl-carrier protein] => 3-Oxotetradecanoyl-[acp]. Dodecanoyl-[acyl-carrier protein] + Malonyl-[acyl-carrier protein] <=> 3-Oxotetradecanoyl-[acp] + CO2 + Acyl-carrier protein (R04726, EC 2.3.1.179, 2.3.1.85). Catalysed by fatty acid synthase, animal type: 108773892, FASN1; 3-oxoacyl-[acyl-carrier-protein] synthase II: 108775931.
22. 3-Oxotetradecanoyl-[acp] => (3R)-3-Hydroxytetradecanoyl-[acyl-carrier protein]. (3R)-3-Hydroxytetradecanoyl-[acyl-carrier protein] + NADP+ <=> 3-Oxotetradecanoyl-[acp] + NADPH + H+ (R04566, EC 2.3.1.85). Catalysed by fatty acid synthase, animal type: 108773892, FASN1.
23. (3R)-3-Hydroxytetradecanoyl-[acyl-carrier protein] => trans-Tetradec-2-enoyl-[acp]. (3R)-3-Hydroxytetradecanoyl-[acyl-carrier protein] <=> trans-Tetradec-2-enoyl-[acp] + H2O (R04568, EC 2.3.1.85). Catalysed by fatty acid synthase, animal type: 108773892, FASN1.
24. trans-Tetradec-2-enoyl-[acp] => Tetradecanoyl-[acp]. Tetradecanoyl-[acp] + NADP+ <=> trans-Tetradec-2-enoyl-[acp] + NADPH + H+ (R04967, EC 2.3.1.85, 1.3.1.-). Catalysed by fatty acid synthase, animal type: 108773892, FASN1; mitochondrial enoyl-[acyl-carrier protein] reductase / trans-2-enoyl-CoA reductase: 108776634.
25. Tetradecanoyl-[acp] + Malonyl-[acyl-carrier protein] => 3-Oxohexadecanoyl-[acp]. Tetradecanoyl-[acp] + Malonyl-[acyl-carrier protein] <=> 3-Oxohexadecanoyl-[acp] + CO2 + Acyl-carrier protein (R04968, EC 2.3.1.179, 2.3.1.85). Catalysed by fatty acid synthase, animal type: 108773892, FASN1; 3-oxoacyl-[acyl-carrier-protein] synthase II: 108775931.
26. 3-Oxohexadecanoyl-[acp] => (3R)-3-Hydroxypalmitoyl-[acyl-carrier protein]. (3R)-3-Hydroxypalmitoyl-[acyl-carrier protein] + NADP+ <=> 3-Oxohexadecanoyl-[acp] + NADPH + H+ (R04543, EC 2.3.1.85). Catalysed by fatty acid synthase, animal type: 108773892, FASN1.
27. (3R)-3-Hydroxypalmitoyl-[acyl-carrier protein] => trans-Hexadec-2-enoyl-[acp]. (3R)-3-Hydroxypalmitoyl-[acyl-carrier protein] <=> trans-Hexadec-2-enoyl-[acp] + H2O (R04544, EC 2.3.1.85). Catalysed by fatty acid synthase, animal type: 108773892, FASN1.
28. trans-Hexadec-2-enoyl-[acp] => Hexadecanoyl-[acp]. Hexadecanoyl-[acp] + NADP+ <=> trans-Hexadec-2-enoyl-[acp] + NADPH + H+ (R04970, EC 2.3.1.85, 1.3.1.-). Catalysed by fatty acid synthase, animal type: 108773892, FASN1; mitochondrial enoyl-[acyl-carrier protein] reductase / trans-2-enoyl-CoA reductase: 108776634.

## beta-Oxidation (module M00087, complete in this genome)
1. Palmitoyl-CoA => trans-Hexadec-2-enoyl-CoA. Palmitoyl-CoA + FAD <=> trans-Hexadec-2-enoyl-CoA + FADH2 (R01279, EC 1.3.8.7, 1.3.8.9). Catalysed by acyl-CoA dehydrogenase: Mcad (108772692); very long chain acyl-CoA dehydrogenase: Acadvl (108780520).
2. trans-Hexadec-2-enoyl-CoA <=> (S)-3-Hydroxyhexadecanoyl-CoA. (S)-3-Hydroxyhexadecanoyl-CoA <=> trans-Hexadec-2-enoyl-CoA + H2O (R04738, EC 4.2.1.17). Catalysed by enoyl-CoA hydratase: Echs1 (108776879); enoyl-CoA hydratase / long-chain 3-hydroxyacyl-CoA dehydrogenase: Mtpalpha (108777507).
3. (S)-3-Hydroxyhexadecanoyl-CoA <=> 3-Oxopalmitoyl-CoA. (S)-3-Hydroxyhexadecanoyl-CoA + NAD+ <=> 3-Oxopalmitoyl-CoA + NADH + H+ (R04737, EC 1.1.1.211). Catalysed by enoyl-CoA hydratase / long-chain 3-hydroxyacyl-CoA dehydrogenase: Mtpalpha.
4. 3-Oxopalmitoyl-CoA <=> Tetradecanoyl-CoA + Acetyl-CoA. Tetradecanoyl-CoA + Acetyl-CoA <=> CoA + 3-Oxopalmitoyl-CoA (R03991, EC 2.3.1.16). Catalysed by acetyl-CoA acyltransferase 2: yip2 (108777169); acetyl-CoA acyltransferase: Mtpbeta (108772155).
5. Tetradecanoyl-CoA => trans-Tetradec-2-enoyl-CoA. Tetradecanoyl-CoA + FAD <=> trans-Tetradec-2-enoyl-CoA + FADH2 (R03990, EC 1.3.8.7, 1.3.8.9). Catalysed by acyl-CoA dehydrogenase: Mcad; very long chain acyl-CoA dehydrogenase: Acadvl.
6. trans-Tetradec-2-enoyl-CoA <=> (S)-3-Hydroxytetradecanoyl-CoA. (S)-3-Hydroxytetradecanoyl-CoA <=> trans-Tetradec-2-enoyl-CoA + H2O (R04740, EC 4.2.1.17). Catalysed by enoyl-CoA hydratase: Echs1; enoyl-CoA hydratase / long-chain 3-hydroxyacyl-CoA dehydrogenase: Mtpalpha.
7. (S)-3-Hydroxytetradecanoyl-CoA <=> 3-Oxotetradecanoyl-CoA. (S)-3-Hydroxytetradecanoyl-CoA + NAD+ <=> 3-Oxotetradecanoyl-CoA + NADH (R04739, EC 1.1.1.211). Catalysed by enoyl-CoA hydratase / long-chain 3-hydroxyacyl-CoA dehydrogenase: Mtpalpha.
8. 3-Oxotetradecanoyl-CoA <=> Lauroyl-CoA + Acetyl-CoA. Lauroyl-CoA + Acetyl-CoA <=> CoA + 3-Oxotetradecanoyl-CoA (R03858, EC 2.3.1.16). Catalysed by acetyl-CoA acyltransferase 2: yip2; acetyl-CoA acyltransferase: Mtpbeta.
9. Lauroyl-CoA => 2-trans-Dodecenoyl-CoA. Lauroyl-CoA + FAD <=> 2-trans-Dodecenoyl-CoA + FADH2 (R03857, EC 1.3.8.7). Catalysed by acyl-CoA dehydrogenase: Mcad.
10. 2-trans-Dodecenoyl-CoA <=> (S)-3-Hydroxydodecanoyl-CoA. (S)-3-Hydroxydodecanoyl-CoA <=> 2-trans-Dodecenoyl-CoA + H2O (R04170, EC 4.2.1.17). Catalysed by enoyl-CoA hydratase: Echs1; enoyl-CoA hydratase / long-chain 3-hydroxyacyl-CoA dehydrogenase: Mtpalpha.
11. (S)-3-Hydroxydodecanoyl-CoA <=> 3-Oxododecanoyl-CoA. (S)-3-Hydroxydodecanoyl-CoA + NAD+ <=> 3-Oxododecanoyl-CoA + NADH + H+ (R04741, EC 1.1.1.211). Catalysed by enoyl-CoA hydratase / long-chain 3-hydroxyacyl-CoA dehydrogenase: Mtpalpha.
12. 3-Oxododecanoyl-CoA <=> Decanoyl-CoA + Acetyl-CoA. Decanoyl-CoA + Acetyl-CoA <=> CoA + 3-Oxododecanoyl-CoA (R04742, EC 2.3.1.16). Catalysed by acetyl-CoA acyltransferase 2: yip2; acetyl-CoA acyltransferase: Mtpbeta.
13. Decanoyl-CoA => trans-Dec-2-enoyl-CoA. Decanoyl-CoA + FAD <=> trans-Dec-2-enoyl-CoA + FADH2 (R04754, EC 1.3.8.7). Catalysed by acyl-CoA dehydrogenase: Mcad.
14. trans-Dec-2-enoyl-CoA <=> (S)-Hydroxydecanoyl-CoA. (S)-Hydroxydecanoyl-CoA <=> trans-Dec-2-enoyl-CoA + H2O (R04744, EC 4.2.1.17). Catalysed by enoyl-CoA hydratase: Echs1; enoyl-CoA hydratase / long-chain 3-hydroxyacyl-CoA dehydrogenase: Mtpalpha.
15. (S)-Hydroxydecanoyl-CoA <=> 3-Oxodecanoyl-CoA. (S)-Hydroxydecanoyl-CoA + NAD+ <=> 3-Oxodecanoyl-CoA + NADH + H+ (R04743, EC 1.1.1.211). Catalysed by enoyl-CoA hydratase / long-chain 3-hydroxyacyl-CoA dehydrogenase: Mtpalpha.
16. 3-Oxodecanoyl-CoA <=> Octanoyl-CoA + Acetyl-CoA. Octanoyl-CoA + Acetyl-CoA <=> CoA + 3-Oxodecanoyl-CoA (R03778, EC 2.3.1.16). Catalysed by acetyl-CoA acyltransferase 2: yip2; acetyl-CoA acyltransferase: Mtpbeta.
17. Octanoyl-CoA => trans-Oct-2-enoyl-CoA. Octanoyl-CoA + FAD <=> trans-Oct-2-enoyl-CoA + FADH2 (R03777, EC 1.3.8.7). Catalysed by acyl-CoA dehydrogenase: Mcad.
18. trans-Oct-2-enoyl-CoA <=> (S)-3-Hydroxyoctanoyl-CoA. (S)-3-Hydroxyoctanoyl-CoA <=> trans-Oct-2-enoyl-CoA + H2O (R04746, EC 4.2.1.17). Catalysed by enoyl-CoA hydratase: Echs1; enoyl-CoA hydratase / long-chain 3-hydroxyacyl-CoA dehydrogenase: Mtpalpha.
19. (S)-3-Hydroxyoctanoyl-CoA <=> 3-Oxooctanoyl-CoA. (S)-3-Hydroxyoctanoyl-CoA + NAD+ <=> 3-Oxooctanoyl-CoA + NADH + H+ (R04745, EC 1.1.1.211). Catalysed by enoyl-CoA hydratase / long-chain 3-hydroxyacyl-CoA dehydrogenase: Mtpalpha.
20. 3-Oxooctanoyl-CoA <=> Hexanoyl-CoA + Acetyl-CoA. Hexanoyl-CoA + Acetyl-CoA <=> CoA + 3-Oxooctanoyl-CoA (R04747, EC 2.3.1.16). Catalysed by acetyl-CoA acyltransferase 2: yip2; acetyl-CoA acyltransferase: Mtpbeta.
21. Hexanoyl-CoA => trans-Hex-2-enoyl-CoA. Hexanoyl-CoA + FAD <=> trans-Hex-2-enoyl-CoA + FADH2 (R04751, EC 1.3.8.1, 1.3.8.5, 1.3.8.7). Catalysed by butyryl-CoA dehydrogenase: Arc42 (108783382); acyl-CoA dehydrogenase: Mcad; short-chain 2-methylacyl-CoA dehydrogenase: 108778452.
22. trans-Hex-2-enoyl-CoA <=> (S)-Hydroxyhexanoyl-CoA. (S)-Hydroxyhexanoyl-CoA <=> trans-Hex-2-enoyl-CoA + H2O (R04749, EC 4.2.1.17). Catalysed by enoyl-CoA hydratase: Echs1; enoyl-CoA hydratase / long-chain 3-hydroxyacyl-CoA dehydrogenase: Mtpalpha.
23. (S)-Hydroxyhexanoyl-CoA <=> 3-Oxohexanoyl-CoA. (S)-Hydroxyhexanoyl-CoA + NAD+ <=> 3-Oxohexanoyl-CoA + NADH + H+ (R04748, EC 1.1.1.211). Catalysed by enoyl-CoA hydratase / long-chain 3-hydroxyacyl-CoA dehydrogenase: Mtpalpha.
24. 3-Oxohexanoyl-CoA <=> Butanoyl-CoA + Acetyl-CoA. Acetyl-CoA + Butanoyl-CoA <=> CoA + 3-Oxohexanoyl-CoA (R01177, EC 2.3.1.16). Catalysed by acetyl-CoA acyltransferase 2: yip2; acetyl-CoA acyltransferase: Mtpbeta.
25. Butanoyl-CoA <=> Crotonoyl-CoA. Butanoyl-CoA + FAD <=> FADH2 + Crotonoyl-CoA (R01175, EC 1.3.8.1, 1.3.8.7). Catalysed by butyryl-CoA dehydrogenase: Arc42; acyl-CoA dehydrogenase: Mcad; short-chain 2-methylacyl-CoA dehydrogenase: 108778452.
26. Crotonoyl-CoA <=> (S)-3-Hydroxybutanoyl-CoA. (S)-3-Hydroxybutanoyl-CoA <=> Crotonoyl-CoA + H2O (R03026, EC 4.2.1.17). Catalysed by enoyl-CoA hydratase: Echs1; enoyl-CoA hydratase / long-chain 3-hydroxyacyl-CoA dehydrogenase: Mtpalpha.
27. (S)-3-Hydroxybutanoyl-CoA <=> Acetoacetyl-CoA. Reaction R01975.
28. Acetoacetyl-CoA <=> Acetyl-CoA. 2 Acetyl-CoA <=> CoA + Acetoacetyl-CoA (R00238, EC 2.3.1.16). Catalysed by acetyl-CoA acyltransferase 2: yip2; acetyl-CoA acyltransferase: Mtpbeta.

## Fatty acid elongation in mitochondria (module M00085, complete in this genome)
1. Acyl-CoA + Acetyl-CoA => 3-Oxoacyl-CoA. Acyl-CoA + Acetyl-CoA <=> CoA + 3-Oxoacyl-CoA (R00391, EC 2.3.1.16). Catalysed by acetyl-CoA acyltransferase 2: yip2; acetyl-CoA acyltransferase: Mtpbeta.
2. 3-Oxoacyl-CoA => (3S)-3-Hydroxyacyl-CoA. (3S)-3-Hydroxyacyl-CoA + NAD+ <=> 3-Oxoacyl-CoA + NADH + H+ (R01778, EC 1.1.1.211). Catalysed by enoyl-CoA hydratase / long-chain 3-hydroxyacyl-CoA dehydrogenase: Mtpalpha.
3. (3S)-3-Hydroxyacyl-CoA => trans-2,3-Dehydroacyl-CoA. (3S)-3-Hydroxyacyl-CoA <=> trans-2,3-Dehydroacyl-CoA + H2O (R02685, EC 4.2.1.17). Catalysed by enoyl-CoA hydratase: Echs1; enoyl-CoA hydratase / long-chain 3-hydroxyacyl-CoA dehydrogenase: Mtpalpha.
4. trans-2,3-Dehydroacyl-CoA => Acyl-CoA. Acyl-CoA + NADP+ <=> trans-2,3-Dehydroacyl-CoA + NADPH + H+ (R07162, EC 1.3.1.38). Catalysed by mitochondrial enoyl-[acyl-carrier protein] reductase / trans-2-enoyl-CoA reductase: 108776634.
5. From the substrate of step 1: Butanoyl-CoA + Acetyl-CoA <=> 3-Oxohexanoyl-CoA. Reaction R01177 (yip2, Mtpbeta), as in step 24 of module M00087.
6. 3-Oxohexanoyl-CoA <=> (S)-Hydroxyhexanoyl-CoA. Reaction R04748 (Mtpalpha), as in step 23 of module M00087.
7. (S)-Hydroxyhexanoyl-CoA <=> trans-Hex-2-enoyl-CoA. Reaction R04749 (Echs1, Mtpalpha), as in step 22 of module M00087.
8. trans-Hex-2-enoyl-CoA => Hexanoyl-CoA. trans-Hex-2-enoyl-CoA + NADPH + H+ <=> Hexanoyl-CoA + NADP+ (R06985, EC 1.3.1.38). Catalysed by mitochondrial enoyl-[acyl-carrier protein] reductase / trans-2-enoyl-CoA reductase: 108776634.
9. Hexanoyl-CoA + Acetyl-CoA <=> 3-Oxooctanoyl-CoA. Reaction R04747 (yip2, Mtpbeta), as in step 20 of module M00087.
10. 3-Oxooctanoyl-CoA <=> (S)-3-Hydroxyoctanoyl-CoA. Reaction R04745 (Mtpalpha), as in step 19 of module M00087.
11. (S)-3-Hydroxyoctanoyl-CoA <=> trans-Oct-2-enoyl-CoA. Reaction R04746 (Echs1, Mtpalpha), as in step 18 of module M00087.
12. trans-Oct-2-enoyl-CoA => Octanoyl-CoA. Octanoyl-CoA + NADP+ <=> trans-Oct-2-enoyl-CoA + NADPH + H+ (R03776, EC 1.3.1.38). Catalysed by mitochondrial enoyl-[acyl-carrier protein] reductase / trans-2-enoyl-CoA reductase: 108776634.
13. Octanoyl-CoA + Acetyl-CoA <=> 3-Oxodecanoyl-CoA. Reaction R03778 (yip2, Mtpbeta), as in step 16 of module M00087.
14. 3-Oxodecanoyl-CoA <=> (S)-Hydroxydecanoyl-CoA. Reaction R04743 (Mtpalpha), as in step 15 of module M00087.
15. (S)-Hydroxydecanoyl-CoA <=> trans-Dec-2-enoyl-CoA. Reaction R04744 (Echs1, Mtpalpha), as in step 14 of module M00087.
16. trans-Dec-2-enoyl-CoA => Decanoyl-CoA. Decanoyl-CoA + NADP+ <=> trans-Dec-2-enoyl-CoA + NADPH + H+ (R04753, EC 1.3.1.38). Catalysed by mitochondrial enoyl-[acyl-carrier protein] reductase / trans-2-enoyl-CoA reductase: 108776634.
17. Decanoyl-CoA + Acetyl-CoA <=> 3-Oxododecanoyl-CoA. Reaction R04742 (yip2, Mtpbeta), as in step 12 of module M00087.
18. 3-Oxododecanoyl-CoA <=> (S)-3-Hydroxydodecanoyl-CoA. Reaction R04741 (Mtpalpha), as in step 11 of module M00087.
19. (S)-3-Hydroxydodecanoyl-CoA <=> 2-trans-Dodecenoyl-CoA. Reaction R04170 (Echs1, Mtpalpha), as in step 10 of module M00087.
20. 2-trans-Dodecenoyl-CoA => Lauroyl-CoA. Lauroyl-CoA + NADP+ <=> 2-trans-Dodecenoyl-CoA + NADPH + H+ (R03856, EC 1.3.1.38). Catalysed by mitochondrial enoyl-[acyl-carrier protein] reductase / trans-2-enoyl-CoA reductase: 108776634.
21. Lauroyl-CoA + Acetyl-CoA <=> 3-Oxotetradecanoyl-CoA. Reaction R03858 (yip2, Mtpbeta), as in step 8 of module M00087.
22. 3-Oxotetradecanoyl-CoA <=> (S)-3-Hydroxytetradecanoyl-CoA. Reaction R04739 (Mtpalpha), as in step 7 of module M00087.
23. (S)-3-Hydroxytetradecanoyl-CoA <=> trans-Tetradec-2-enoyl-CoA. Reaction R04740 (Echs1, Mtpalpha), as in step 6 of module M00087.
24. trans-Tetradec-2-enoyl-CoA => Tetradecanoyl-CoA. Tetradecanoyl-CoA + NADP+ <=> trans-Tetradec-2-enoyl-CoA + NADPH + H+ (R03989, EC 1.3.1.38). Catalysed by mitochondrial enoyl-[acyl-carrier protein] reductase / trans-2-enoyl-CoA reductase: 108776634.
25. Tetradecanoyl-CoA + Acetyl-CoA <=> 3-Oxopalmitoyl-CoA. Reaction R03991 (yip2, Mtpbeta), as in step 4 of module M00087.
26. 3-Oxopalmitoyl-CoA <=> (S)-3-Hydroxyhexadecanoyl-CoA. Reaction R04737 (Mtpalpha), as in step 3 of module M00087.
27. (S)-3-Hydroxyhexadecanoyl-CoA <=> trans-Hexadec-2-enoyl-CoA. Reaction R04738 (Echs1, Mtpalpha), as in step 2 of module M00087.
28. trans-Hexadec-2-enoyl-CoA => Palmitoyl-CoA. Palmitoyl-CoA + NADP+ <=> trans-Hexadec-2-enoyl-CoA + NADPH + H+ (R01278, EC 1.3.1.38). Catalysed by mitochondrial enoyl-[acyl-carrier protein] reductase / trans-2-enoyl-CoA reductase: 108776634.

## Fatty acid biosynthesis, initiation (module M00082, complete in this genome)
1. Acetyl-CoA => Malonyl-CoA. ATP + Acetyl-CoA + HCO3- <=> ADP + Orthophosphate + Malonyl-CoA (R00742, EC 6.4.1.2). Catalysed by acetyl-CoA carboxylase / biotin carboxylase 1: ACC (108779189).
2. Malonyl-CoA => Malonyl-[acyl-carrier protein]. Malonyl-CoA + Acyl-carrier protein <=> CoA + Malonyl-[acyl-carrier protein] (R01626, EC 2.3.1.39, 2.3.1.85). Catalysed by [acyl-carrier-protein] S-malonyltransferase: beg (108778898); fatty acid synthase, animal type: 108773892, FASN1.
3. From the substrate of step 1: Acetyl-CoA => Acetyl-[acyl-carrier protein]. Acetyl-CoA + Acyl-carrier protein <=> CoA + Acetyl-[acyl-carrier protein] (R01624, EC 2.3.1.85). Catalysed by fatty acid synthase, animal type: 108773892, FASN1.
4. Acetyl-[acyl-carrier protein] + Malonyl-[acyl-carrier protein] => Acetoacetyl-[acp]. Reaction R04355 (108773892, FASN1, 108775931), as in step 1 of module M00083.

## beta-Oxidation, peroxisome, VLCFA (module M00861, partly present)
1. (6Z,9Z,12Z,15Z,18Z,21Z)-Tetracosahexaenoyl-CoA => (2E,6Z,9Z,12Z,15Z,18Z,21Z)-Tetracosaheptaenoyl-CoA. Reaction R07934.
2. (2E,6Z,9Z,12Z,15Z,18Z,21Z)-Tetracosaheptaenoyl-CoA => (3R,6Z,9Z,12Z,15Z,18Z,21Z)-3-Hydroxytetracosahexaenoyl-CoA. (3R,6Z,9Z,12Z,15Z,18Z,21Z)-3-Hydroxytetracosahexaenoyl-CoA <=> (2E,6Z,9Z,12Z,15Z,18Z,21Z)-Tetracosaheptaenoyl-CoA + H2O (R07935, EC 4.2.1.119). Catalysed by (3R)-3-hydroxyacyl-CoA dehydrogenase / 3a,7a,12a-trihydroxy-5b-cholest-24-enoyl-CoA hydratase / enoyl-CoA hydratase 2: Mfe2 (108772986).
3. (3R,6Z,9Z,12Z,15Z,18Z,21Z)-3-Hydroxytetracosahexaenoyl-CoA => (6Z,9Z,12Z,15Z,18Z,21Z)-3-Oxotetracosahexaenoyl-CoA. (3R,6Z,9Z,12Z,15Z,18Z,21Z)-3-Hydroxytetracosahexaenoyl-CoA + NAD+ <=> (6Z,9Z,12Z,15Z,18Z,21Z)-3-Oxotetracosahexaenoyl-CoA + NADH + H+ (R07936, EC 1.1.1.-). Catalysed by (3R)-3-hydroxyacyl-CoA dehydrogenase / 3a,7a,12a-trihydroxy-5b-cholest-24-enoyl-CoA hydratase / enoyl-CoA hydratase 2: Mfe2.
4. (6Z,9Z,12Z,15Z,18Z,21Z)-3-Oxotetracosahexaenoyl-CoA => (4Z,7Z,10Z,13Z,16Z,19Z)-Docosahexaenoyl-CoA. (4Z,7Z,10Z,13Z,16Z,19Z)-Docosahexaenoyl-CoA + Acetyl-CoA <=> CoA + (6Z,9Z,12Z,15Z,18Z,21Z)-3-Oxotetracosahexaenoyl-CoA (R07937, EC 2.3.1.176). Catalysed by sterol carrier protein 2: ScpX (108780797).
5. New starting compound: (6Z,9Z,12Z,15Z,18Z)-Tetracosapentaenoyl-CoA => (2E,6Z,9Z,12Z,15Z,18Z)-Tetracosahexaenoyl-CoA. Reaction R07950.
6. (2E,6Z,9Z,12Z,15Z,18Z)-Tetracosahexaenoyl-CoA => (3R,6Z,9Z,12Z,15Z,18Z)-3-Hydroxytetracosapentaenoyl-CoA. (3R,6Z,9Z,12Z,15Z,18Z)-3-Hydroxytetracosapentaenoyl-CoA <=> (2E,6Z,9Z,12Z,15Z,18Z)-Tetracosahexaenoyl-CoA + H2O (R07951, EC 4.2.1.119). Catalysed by (3R)-3-hydroxyacyl-CoA dehydrogenase / 3a,7a,12a-trihydroxy-5b-cholest-24-enoyl-CoA hydratase / enoyl-CoA hydratase 2: Mfe2.
7. (3R,6Z,9Z,12Z,15Z,18Z)-3-Hydroxytetracosapentaenoyl-CoA => (6Z,9Z,12Z,15Z,18Z)-3-Oxotetracosapentaenoyl-CoA. (3R,6Z,9Z,12Z,15Z,18Z)-3-Hydroxytetracosapentaenoyl-CoA + NAD+ <=> (6Z,9Z,12Z,15Z,18Z)-3-Oxotetracosapentaenoyl-CoA + NADH + H+ (R07952, EC 1.1.1.-). Catalysed by (3R)-3-hydroxyacyl-CoA dehydrogenase / 3a,7a,12a-trihydroxy-5b-cholest-24-enoyl-CoA hydratase / enoyl-CoA hydratase 2: Mfe2.
8. (6Z,9Z,12Z,15Z,18Z)-3-Oxotetracosapentaenoyl-CoA => (4Z,7Z,10Z,13Z,16Z)-Docosapentaenoyl-CoA. (4Z,7Z,10Z,13Z,16Z)-Docosapentaenoyl-CoA + Acetyl-CoA <=> CoA + (6Z,9Z,12Z,15Z,18Z)-3-Oxotetracosapentaenoyl-CoA (R07953, EC 2.3.1.176). Catalysed by sterol carrier protein 2: ScpX.

## Further reactions
Hexadecanoic acid => Palmitoyl-CoA. ATP + Hexadecanoic acid + CoA <=> AMP + Palmitoyl-CoA + Diphosphate (R01280, EC 6.2.1.3). Catalysed by long-chain-fatty-acid---CoA ligase: 108775071.
Hexadecanoyl-[acp] => Hexadecanoic acid. Hexadecanoyl-[acp] + H2O <=> Acyl-carrier protein + Hexadecanoic acid (R01706, EC 2.3.1.85). Catalysed by fatty acid synthase, animal type: 108773892, FASN1.
Hexadecanoyl-[acp] => 3-Oxostearoyl-[acp]. Hexadecanoyl-[acp] + Malonyl-[acyl-carrier protein] <=> 3-Oxostearoyl-[acp] + Acyl-carrier protein + CO2 (R07762, EC 2.3.1.179, 2.3.1.199). Catalysed by 3-oxoacyl-[acyl-carrier-protein] synthase II: 108775931; elongation of very long chain fatty acids protein 6: 108777926.
Palmitoyl-CoA => 3-Oxostearoyl-CoA. Malonyl-CoA + Palmitoyl-CoA <=> 3-Oxostearoyl-CoA + CoA + CO2 (R07758, EC 2.3.1.199). Catalysed by elongation of very long chain fatty acids protein 6: 108777926.
3-Oxostearoyl-CoA => 3-Hydroxyoctadecanoyl-CoA. 3-Oxostearoyl-CoA + NADPH + H+ <=> 3-Hydroxyoctadecanoyl-CoA + NADP+ (R07759, EC 1.1.1.330). Catalysed by 17beta-estradiol 17-dehydrogenase / very-long-chain 3-oxoacyl-CoA reductase: 108774396.
(2E)-Octadecenoyl-CoA => Stearoyl-CoA. (2E)-Octadecenoyl-CoA + NADPH + H+ <=> Stearoyl-CoA + NADP+ (R07761, EC 1.3.1.93). Catalysed by very-long-chain enoyl-CoA reductase: 108783373.
L-Palmitoylcarnitine => Palmitoyl-CoA. Palmitoyl-CoA + L-Carnitine <=> CoA + L-Palmitoylcarnitine (R01923, EC 2.3.1.21). Catalysed by carnitine O-palmitoyltransferase 1, liver isoform: whd (108772682); carnitine O-palmitoyltransferase 2: CPT2 (108783249).

## Other genes on the map
108777676: elongation of very long chain fatty acids protein 4 [K10249; EC 2.3.1.199]
108782190: 17beta-estradiol 17-dehydrogenase / 3alpha(17beta)-hydroxysteroid dehydrogenase (NAD+) / 3-oxoacyl-[acyl-carrier protein] reductase alpha subunit [K13370; EC 1.1.1.62, 1.1.1.239]

## Modules complete in this genome
beta-Oxidation, acyl-CoA synthesis (M00086)
Fatty acid biosynthesis, initiation (M00082)
Fatty acid biosynthesis, elongation (M00083)
Fatty acid elongation in mitochondria (M00085)
beta-Oxidation (M00087)
